One subsystem of Pseudomonas putida KT2440 (brsynth/rptools), a genome-scale metabolic model of Pseudomonas putida KT2440: 4 reactions and 3 genes.

- acetate + ATP <=> acetyl phosphate + ADP in the cytoplasm. R3E60B554 (EC 2.7.2.1, 2.7.2.15), no gene assigned. Rhea 11352, 11353; KEGG R00315; MetaNetX MNXR95269.
- CoA + acetyl phosphate <=> acetyl-CoA + phosphate in the cytoplasm. REA1C9317 (EC 2.3.1.8), encoded by PTA_PSEPK. Rhea 19521, 19522; KEGG R00230; MetaNetX MNXR103319.
- CoA + acetaldehyde + NAD(+) <=> H(+) + NADH + acetyl-CoA in the cytoplasm. R60B0BE3 (EC 1.2.1.10), encoded by pWW0_093. Rhea 23288, 23289; KEGG R00228; MetaNetX MNXR95210.
- H(+) + NADH + acetaldehyde => ethanol + NAD(+) in the cytoplasm. R7440BED0 (EC 1.1.1.1, 1.1.1.71), encoded by Q88G86_PSEPK. Rhea 25290, 25291; KEGG R00754; MetaNetX MNXR95725.

Subsystem: metacyc:acetylene degradation